Riboflavin metabolism in Chthonomonas sp. UBA2387
Subsystem of 1946334.0 (lanl/friendlyNets), a genome-scale metabolic model of Chthonomonas sp. UBA2387. It holds 9 reactions and 5 genes.
The model file names no subsystems; reactions are grouped by the subsystem or pathway that their identifiers have in BiGG, VMH, KEGG or MetaCyc, so a group may be only a fragment of its pathway.

- D-Ribulose5-phosphate -> Formate + 3-4-dihydroxy-2-butanone4-phosphate + H+ in the cytosol. D-ribulose 5-phosphate formate-lyase (L-3,4-dihydroxybutan-2-one 4-phosphate-forming) (EC 4.1.99.12), encoded by MBL8048385.1.
- 4--1-D-Ribitylamino-5-aminouracil + 3-4-dihydroxy-2-butanone4-phosphate -> 6-7-Dimethyl-8--1-D-ribityllumazine + 2 H2O + Phosphate + H+ in the cytosol. 5-amino-6-(D-ribitylamino)uracil butanedionetransferase (EC 2.5.1.78), encoded by MBL8047088.1.
- H+ + 2 6-7-Dimethyl-8--1-D-ribityllumazine -> Riboflavin + 4--1-D-Ribitylamino-5-aminouracil in the cytosol. 6,7-Dimethyl-8-(1-D-ribityl)lumazine:6,7-dimethyl-8-(1-D-ribityl)lumazine 2,3-butanediyltransferase (EC 2.5.1.9), encoded by MBL8048772.1.
- Riboflavin + ATP -> FMN + ADP + H+ in the cytosol. ATP:riboflavin 5'-phosphotransferase (EC 2.7.1.26), encoded by MBL8048532.1.
- ATP + FMN -> PPi + FAD in the cytosol. ATP:FMN adenylyltransferase (EC 2.7.7.2), encoded by MBL8048532.1.
- 3 H2O + GTP -> 2,5-Diamino-6-(5'-phosphoribosylamino)-4-pyrimidineone + PPi + Formate + 3 H+ in the cytosol. GTP 7,8-8,9-dihydrolase (diphosphate-forming) (EC 3.5.4.25), encoded by MBL8048385.1.
- H2O + H+ + 2,5-Diamino-6-(5'-phosphoribosylamino)-4-pyrimidineone -> 5-Amino-6--5-phosphoribosylaminouracil + NH3 in the cytosol. 2,5-Diamino-6-hydroxy-4-(5-phosphoribosylamino)-pyrimidine 2-aminohydrolase (EC 3.5.4.26), encoded by MBL8048746.1.
- 5-Amino-6--5-phosphoribitylaminouracil + NADP <-> NADPH + H+ + 5-Amino-6--5-phosphoribosylaminouracil in the cytosol. 5-amino-6-(5-phosphoribitylamino)uracil:NADP+ 1'-oxidoreductase (EC 1.1.1.193), encoded by MBL8048746.1.
- 2,5-diamino-6-ribitylamino-4(3H)-pyrimidinone 5'-phosphate + H2O + H+ -> NH3 + 5-Amino-6--5-phosphoribitylaminouracil in the cytosol. 2,5-diamino-6-ribitylamino-4(3H)-pyrimidinone 5'-phosphate deaminase (EC 3.5.4.-), encoded by MBL8048746.1.